# Cardiolipin Biosynthesis CL(10:0/16:0/22:1(9Z)/22:1(9Z)) (SMP0004521, PW005319)

Organism: Saccharomyces cerevisiae
Category: Metabolite Pathway / Metabolic

## Description
The biosynthesis of cardiolipin (CL) begins in the endoplasmic reticulum. Glycerone phosphate interacts with an NADPH resulting in the release of NADP and glycerol 3-phosphate. Glycerol 3-phosphate reacts with glycerol-3-phosphate O-acyltransferase resulting in the release of 1-acyl-sn-glycerol 3-phosphate (lysophosphatidic acid or LysoPA). The resulting compound reacts with an acyl-CoA via lysophosphatidate acyltransferase, resulting in the release of a phosphatidic acid (PA or 1,2-diacyl-sn-glycerol 3-phosphate). Phosphatidic acid is transported to the mitochondrial outer membrane. Once in, it gets transported into the mitochondrial inner membrane. The phosphatidic acid reacts with cytidine triphosphate through a phosphatidate cytidyltransferase resulting in the release of a CDP-diacylglycerol (CDP-DG). The resulting compound reacts with a glycerol 3-phosphate through a CDP-diacylglycerol-glycerol-3-phosphate 3-phosphatidyltransferase resulting in the release of cytidine monophosphate and phosphatidylglycerophosphate (PGP). PGP reacts with phosphatidylglycerophosphatase GEP4 resulting in the release of phosphatidylglycerol (PG). PG reacts with a CDP-DG through a cardiolipin synthase resulting in the release of CL and cytidine monophosphate. Cardiolipin remodelling begins with the removal of an acyl chain to form 1-monolysocardiolipin (1-MLCL) via the lipase Cld1p. This is followed by the enzyme Taz1p transferring an acyl chain from a phospholipid (e.g. phosphatidylcholine) to reform cardiolipin.

## Proteins
Glycerol-3-phosphate O-acyltransferase 2 (GPT2, P36148); Glycerol-3-phosphate O-acyltransferase 1 (SCT1, P32784); acyl-CoA:lyso-phospholipid acyltransferase (ALE1, Q08548); Probable 1-acyl-sn-glycerol-3-phosphate acyltransferase (SLC1, P33333); Lipase 4 (TGL4, P36165); Lysophosphatidic acid:oleoyl-CoA acyltransferase 1 (LOA1, Q06508); Lipase 5 (TGL5, Q12043); CDP-diacylglycerol--glycerol-3-phosphate 3-phosphatidyltransferase (PGS1, P25578); Phosphatidate cytidylyltransferase, mitochondrial (TAM41, P53230); Phosphatidylglycerophosphatase GEP4, mitochondrial (GEP4, P38812); Protein UPS1, mitochondrial (UPS1, Q05776); Mitochondrial distribution and morphology protein 34 (MDM34, P53083); Phosphatidate cytidylyltransferase (CDS1, P38221); Mitochondrial distribution and morphology protein 35 (MDM35, O60200); Maintenance of mitochondrial morphology protein 1 (MMM1, P41800); Mitochondrial distribution and morphology protein 10 (MDM10, P18409); Mitochondrial distribution and morphology protein 12 (MDM12, Q92328); Cardiolipin synthase (CMP-forming) (CRD1, Q07560); lipase Cldp1 (CENPK1137D_3078, N1P9W4); transacylase Taz1p (CENPK1137D_1833, N1NWI7)

## Metabolites
(2E)-Hexadecenoyl-CoA; 1-MLCL(0:0/16:0/16:0/16:0); 1-palmitoylglycerol 3-phosphate; 2-MLCL(16:0/16:0/16:0/0:0); CDP-DG(10:0/16:0); CDP-DG(22:1(9Z)/22:1(9Z)); CL(10:0/16:0/22:1(9Z)/22:1(9Z)); Coenzyme A; Cytidine monophosphate; Cytidine triphosphate; Glycerol 3-phosphate; Glycerone phosphate; Hydrogen Ion; NADP; NADPH; PA(10:0/16:0); PG(16:0/16:0); PGP(16:0/16:0); Palmityl-CoA; Phosphate; Pyrophosphate; Water

## Reactions
1. Hydrogen Ion + Glycerone phosphate + NADPH => NADP + Glycerol 3-phosphate
2. (2E)-Hexadecenoyl-CoA + Glycerol 3-phosphate => Coenzyme A + 1-palmitoylglycerol 3-phosphate; catalyst: Glycerol-3-phosphate O-acyltransferase (GPT2, SCT1)
3. Palmityl-CoA + 1-palmitoylglycerol 3-phosphate => Coenzyme A + PA(10:0/16:0); catalyst: oleoyl-CoA: lysophosphatidate acyltransferase (LOA1, ALE1, TGL4, SLC1, TGL5)
4. Transport: PA(10:0/16:0) [Mitochondrial Outer Membrane] => PA(10:0/16:0) [Inner Membrane]; transporter: Ups1/Mdm35p heterodimer (UPS1, MDM35)
5. Transport: PA(10:0/16:0) [Endoplasmic Reticulum] => PA(10:0/16:0) [Mitochondrial Outer Membrane]; transporter: ERMES COMPLEX (MMM1, MDM12, MDM10, MDM34)
6. PA(10:0/16:0) + Cytidine triphosphate + Hydrogen Ion => CDP-DG(10:0/16:0) + Pyrophosphate; catalyst: Phosphatidate cytidylyltransferase (CDS1, TAM41); EC 2.7.7.41
7. CDP-DG(10:0/16:0) + Glycerol 3-phosphate => Cytidine monophosphate + PGP(16:0/16:0) + Hydrogen Ion; catalyst: CDP-diacylglycerol--glycerol-3-phosphate 3-phosphatidyltransferase (PGS1); EC 2.7.8.5
8. Water + PGP(16:0/16:0) => PG(16:0/16:0) + Phosphate; catalyst: Phosphatidylglycerophosphatase GEP4, mitochondrial (GEP4); EC 3.1.3.27
9. PG(16:0/16:0) + CDP-DG(22:1(9Z)/22:1(9Z)) => Cytidine monophosphate + Hydrogen Ion + CL(10:0/16:0/22:1(9Z)/22:1(9Z)); catalyst: Cardiolipin synthase (CMP-forming) (CRD1); EC 2.7.8.41
10. CL(10:0/16:0/22:1(9Z)/22:1(9Z)) => CL(10:0/16:0/22:1(9Z)/22:1(9Z)) (the change is not specified)
11. CL(10:0/16:0/22:1(9Z)/22:1(9Z)) => 1-MLCL(0:0/16:0/16:0/16:0); catalyst: lipase Cldp1 (CENPK1137D_3078)
12. 1-MLCL(0:0/16:0/16:0/16:0) => 2-MLCL(16:0/16:0/16:0/0:0)
13. 2-MLCL(16:0/16:0/16:0/0:0) => 2-MLCL(16:0/16:0/16:0/0:0) (the change is not specified)
14. 2-MLCL(16:0/16:0/16:0/0:0) => CL(10:0/16:0/22:1(9Z)/22:1(9Z)); catalyst: transacylase Taz1p (CENPK1137D_1833)

## References
PMID 8196651, PMID 7961476, PMID 15210723, PMID 7476212, PMID 8789261, PMID 9169874, PMID 11544256, PMID 8196765, PMID 24374639, PMID 7608137, PMID 1332308, PMID 8972579, PMID 8203164